metaCycRxns (SysBioChalmers/RAVEN): ubiquinol-6 bypass biosynthesis (eukaryotic)
Organism: an organism or community that the file does not name
10 reactions.

- all-trans-Hexaprenyl diphosphate + 4-amino-3-methoxybenzoate → 3-all trans-hexaprenyl-4-amino-5-methoxybenzoate + PPi. RXN-14322, no gene assigned. PMID 22593570.
- all-trans-Hexaprenyl diphosphate + Vanillate → 3-Hexaprenyl-4-hydroxy-5-methoxybenzoate + PPi. RXN-14320, no gene assigned. PMID 22593570.
- 3-Hexaprenyl-4-hydroxy-5-methoxybenzoate + H+ → CO2 + 2-Hexaprenyl-6-methoxyphenol. rxn04680, no gene assigned. PMID 22593570.
- 2-Hexaprenyl-6-methoxyphenol + NADPH + O2 + H+ → 2-all trans-hexaprenyl-6-methoxyhydroquinone + NADP + H2O. RXN3O-12, no gene assigned. PMID 22593570.
- 2-all trans-hexaprenyl-6-methoxyhydroquinone + S-Adenosyl-L-methionine → 2-all-trans-hexaprenyl-6-methoxy-3-methyl-1,4-benzoquinol + S-Adenosyl-homocysteine + H+. RXN3O-54 (EC 2.1.1.201), no gene assigned.
- 2-all-trans-hexaprenyl-6-methoxy-3-methyl-1,4-benzoquinol + A(H2) + O2 → 2-hexaprenyl-3-methyl-5-hydroxy-6-methoxy-1,4-benzoquinol + an oxidized electron carrier + H2O. RXN3O-75 (EC 1.14.99.60), no gene assigned.
- 2-hexaprenyl-3-methyl-5-hydroxy-6-methoxy-1,4-benzoquinol + S-Adenosyl-L-methionine → S-Adenosyl-homocysteine + H+ + Ubiquinol-6. 3-demethylubiquinol-6 3-O-methyltransferase (EC 2.1.1.64), no gene assigned.
- Protocatechuate + all-trans-Hexaprenyl diphosphate → 3-Hexaprenyl-4,5-dihydroxybenzoate + PPi. 3,4-dihydroxybenzoate: hexaprenyl-diphosphate hexaprenyltransferase, no gene assigned. PMID 22593570.
- 3-Hexaprenyl-4,5-dihydroxybenzoate + S-Adenosyl-L-methionine → S-Adenosyl-homocysteine + 3-Hexaprenyl-4-hydroxy-5-methoxybenzoate + H+. hexaprenyldihydroxybenzoate methyltransferase (EC 2.1.1.114), no gene assigned. PMID 22593570.
- all-trans-Hexaprenyl diphosphate + 2,4-dihydroxybenzoate + 2 NADPH + 2 O2 + H+ + 2 S-Adenosyl-L-methionine → 2-hexaprenyl-3-methyl-5-hydroxy-6-methoxy-1,4-benzoquinol + 2 S-Adenosyl-homocysteine + CO2 + 2 NADP + PPi + 2 H2O. RXN-14321, no gene assigned. PMID 22593570.